One subsystem of S_parasanguinis (behzadk/ParaGEM), a genome-scale metabolic model of an organism or community that the file does not name: 11 reactions and 7 genes.
The model file names no subsystems; reactions are grouped by the subsystem or pathway that their identifiers have in BiGG, VMH, KEGG or MetaCyc, so a group may be only a fragment of its pathway.

- D-Glucose 6-phosphate + NADP+ ⇌ 6-phospho-D-glucono-1,5-lactone + H+ + NADPH in the cytosol. Glucose 6-phosphate dehydrogenase (EC 1.1.1.49), encoded by AEH55926_1.
- 6-phospho-D-glucono-1,5-lactone + H2O → 6-Phospho-D-gluconate + H+ in the cytosol. 6-phosphogluconolactonase (EC 3.1.1.31), encoded by AEH55864_1.
- 6-Phospho-D-gluconate + NADP+ → CO2 + NADPH + D-Ribulose 5-phosphate in the cytosol. Phosphogluconate dehydrogenase (EC 1.1.1.44), encoded by AEH56089_1.
- D-Ribulose 5-phosphate ⇌ D-Xylulose 5-phosphate in the cytosol. Ribulose 5-phosphate 3-epimerase (EC 5.1.3.1), encoded by AEH56305_1.
- Alpha-D-Ribose 5-phosphate + D-Xylulose 5-phosphate ⇌ Glyceraldehyde 3-phosphate + Sedoheptulose 7-phosphate in the cytosol. Transketolase (EC 2.2.1.1), no gene assigned.
- Glyceraldehyde 3-phosphate + Sedoheptulose 7-phosphate ⇌ D-Erythrose 4-phosphate + D-Fructose 6-phosphate in the cytosol. Transaldolase (EC 2.2.1.2), encoded by AEH56748_1.
- D-Erythrose 4-phosphate + D-Xylulose 5-phosphate ⇌ D-Fructose 6-phosphate + Glyceraldehyde 3-phosphate in the cytosol. Transketolase (EC 2.2.1.1), no gene assigned.
- ATP + Sedoheptulose 7-phosphate → ADP + H+ + Sedoheptulose 1,7-bisphosphate in the cytosol. Phosphofructokinase (s7p) (EC 2.7.1.11), no gene assigned.
- H2O + Sedoheptulose 1,7-bisphosphate → Phosphate + Sedoheptulose 7-phosphate in the cytosol. Sedoheptulose-bisphosphatase (EC 3.1.3.37), no gene assigned.
- Alpha-D-Ribose 5-phosphate ⇌ D-Ribulose 5-phosphate in the cytosol. Ribose-5-phosphate isomerase (EC 5.3.1.6), encoded by AEH55436_1.
- D-Glucose 6-phosphate ⇌ Beta D glucose 6 phosphate in the cytosol. Glucose 6 phosphate isomerase (EC 5.3.1.9), encoded by AEH56371_1.

Subsystem: Pentose phosphate pathway